One subsystem of GCA_000011065.1 (dienerlab/2026_strain_course), a genome-scale metabolic model of an organism or community that the file does not name: 4 reactions and 2 genes.

1. L-Glutamine amidohydrolase, EC 3.5.1.38, 3.5.1.1
   H2O + L-Glutamine → L-Glutamate + NH3  (cytosol)
   Genes: AE015928_1_1416

2. L-Asparagine amidohydrolase, EC 3.5.1.38, 3.5.1.1
   H2O + L-Asparagine → NH3 + L-Aspartate  (cytosol)
   Genes: AE015928_1_1416

3. L-Aspartate ammonia-lyase, EC 4.3.1.1
   L-Aspartate → NH3 + Fumarate  (cytosol)
   Genes: AE015928_1_1416 or AE015928_1_2812

4. D-Glutamine amidohydrolase, EC 3.5.1.38, 3.5.1.1
   H2O + D-Glutamine → NH3 + D-Glutamate  (cytosol)
   Genes: AE015928_1_1416

Subsystem: L-glutamine degradation I